One subsystem of Path2Models BMID000000141443, a genome-scale metabolic model of Neisseria meningitidis serogroup C / serotype 2a (strain ATCC 700532 / FAM18): 3 reactions and 2 genes.
The model assigns no subsystems; reactions are grouped by the KEGG pathway of their KEGG reaction, so a group may be only a fragment of its pathway. Arrows are two-way because the pipeline did not curate directions.

1. acetaldehyde:NAD+ oxidoreductase (CoA-acetylating), EC 1.2.1.10
   H(+) + NADH(2-) + acetyl-CoA(4-) <=> CoA + acetaldehyde + NAD(+)  (intracellular)
   Genes: MetaCyc_GJDX_1225_MONOMER

2. R03966, EC 5.3.2.-, 5.3.2.6
   (3E)-2-oxohex-3-enedioate <=> (3E)-2-oxohex-3-enedioate  (intracellular)
   Genes: NMC1411

3. 4-Oxalocrotonate carboxy-lyase, EC 4.1.1.77
   H(+) + (3E)-2-oxohex-3-enedioate <=> CO(2) + 2-Hydroxy-2,4-pentadienoate  (intracellular)

Subsystem: Dioxin degradation